AGORA 1.03 Streptococcus sp. I-G2: Valine, leucine, and isoleucine metabolism
Organism: Streptococcus sp. I-G2
20 reactions and 9 genes.

reaction | equation | compartment | EC | gene rule | PMID
(R)-2,3-Dihydroxy-3-methylpentanoate:NADP+ oxidoreductase | (R)-2,3-Dihydroxy-3-methylpentanoate + NADP+ <-> (R)-3-Hydroxy-3-methyl-2-oxopentanoate + H+ + NADPH | cytosol | - | 1156431.4.peg.1759 | -
(S)-2-Aceto-2-hydroxybutanoate isomerase | (S)-2-Aceto-2-hydroxybutanoate <-> (R)-3-Hydroxy-3-methyl-2-oxopentanoate | cytosol | - | 1156431.4.peg.1759 | -
dihydroxy-acid dehydratase (2,3-dihydroxy-3-methylbutanoate) | (R)-2,3-Dihydroxy-3-methylbutanoate -> 3-methyl-2-oxobutanoate + H2O | cytosol | 4.2.1.9 | 1156431.4.peg.1508 | -
3-methyl-2-oxobutanoate synthase | 3-Carboxy-3-hydroxy-4-methylpentanoate + CoA + H+ <-> 3-methyl-2-oxobutanoate + Acetyl-CoA + H2O | cytosol | - | 1156431.4.peg.402 | -
2-oxoisovalerate dehydrogenase (acylating; 3-methyl-2-oxobutanoate) | 3-methyl-2-oxobutanoate + CoA + NAD+ -> CO2 + isobutyryl-CoA(4-) + NADH | cytosol | 1.2.1.25 | - | -
Valine Transaminase | 2-Oxoglutarate + L-valine <-> 3-methyl-2-oxobutanoate + L-glutamate(1-) | cytosol | 2.6.1.42, 2.6.1.6 | 1156431.4.peg.420 | -
Isoleucine Transaminase | 2-Oxoglutarate + L-isoleucine <-> 3-methyl-2-oxopentanoate + L-glutamate(1-) | cytosol | 2.6.1.42 | 1156431.4.peg.420 | -
2-oxoisovalerate dehydrogenase (acylating; 3-methyl-2-oxopentanoate) | 3-methyl-2-oxopentanoate + CoA + NAD+ -> 2-methylbutanoyl-CoA(4-) + CO2 + NADH | cytosol | 1.2.1, 1.2.1.25 | - | -
Leucine Transaminase | 2-Oxoglutarate + L-leucine <-> 4-methyl-2-oxopentanoate + L-glutamate(1-) | cytosol | 2.6.1.42, 2.6.1.6, 2.6.1.67 | 1156431.4.peg.420 | -
2-oxoisovalerate dehydrogenase (acylating; 4-methyl-2-oxopentaoate) | 4-methyl-2-oxopentanoate + CoA + NAD+ <-> CO2 + Isovaleryl-CoA + NADH | cytosol | 1.2.1, 1.2.1.25 | - | -
Dihydroxy-acid dehydratase (2,3-dihydroxy-3-methylpentanoate) | (R)-2,3-Dihydroxy-3-methylpentanoate -> 3-methyl-2-oxopentanoate + H2O | cytosol | 4.2.1.9 | 1156431.4.peg.1508 | -
3-isopropylmalate dehydrogenase (EC 1.1.1.85) | 3-Carboxy-2-hydroxy-4-methylpentanoate + NAD+ <-> 3-Carboxy-4-methyl-2-oxopentanoate + H+ + NADH | cytosol | - | 1156431.4.peg.403 | -
3-isopropylmalate dehydratase | 3-Carboxy-2-hydroxy-4-methylpentanoate <-> 2-Isopropylmaleate + H2O | cytosol | 4.2.1.33 | 1156431.4.peg.406 or 1156431.4.peg.405 | -
2-isopropylmalate hydratase | 2-Isopropylmaleate + H2O <-> 3-Carboxy-3-hydroxy-4-methylpentanoate | cytosol | 4.2.1.33 | 1156431.4.peg.405 and 1156431.4.peg.406 | -
ketol-acid reductoisomerase (2,3-dihydroxy-3-methylbutanoate) | (R)-2,3-Dihydroxy-3-methylbutanoate + NADP+ <-> (S)-2-Acetolactate + H+ + NADPH | cytosol | 1.1.1.383, 1.1.1.86 | 1156431.4.peg.1759 | -
2-Acetolactate pyruvate-lyase (carboxylating) | (S)-2-Acetolactate + Thiamine diphosphate <-> Hydroxy ethyl Thiamin diphosphate + pyruvate | cytosol | 2.2.1.6 | 1156431.4.peg.1757 and 1156431.4.peg.1758 | -
(S)-2-Aceto-2-hydroxybutanoate pyruvate-lyase (carboxylating) | 2-Oxobutanoate + Hydroxy ethyl Thiamin diphosphate <-> (S)-2-Aceto-2-hydroxybutanoate + Thiamine diphosphate | cytosol | - | 1156431.4.peg.1757 and 1156431.4.peg.1758 | -
pyruvatethiamin diphosphate acetaldehydetransferase | H+ + pyruvate + Thiamine diphosphate -> CO2 + Hydroxy ethyl Thiamin diphosphate | cytosol | - | 1156431.4.peg.1757 and 1156431.4.peg.1758 | -
(S)-2-Acetolactate isomerase | (S)-2-Acetolactate <-> 2-Oxo-3-hydroxyisovalerate | cytosol | - | 1156431.4.peg.1759 | -
ketol-acid reductoisomerase (2,3-dihydroxy-3-methylbutanoate) | (R)-2,3-Dihydroxy-3-methylbutanoate + NADP+ <-> 2-Oxo-3-hydroxyisovalerate + H+ + NADPH | cytosol | - | 1156431.4.peg.1759 | -